Methionine and cysteine metabolism in Salmonella enterica subsp enterica serovar Agona str 31 H 09
Subsystem of AGORA2 Salmonella enterica subsp enterica serovar Agona str 31 H 09, a genome-scale metabolic model of Salmonella enterica subsp enterica serovar Agona str 31 H 09, version 2.01. It holds 29 reactions and 37 genes.

reaction | equation | compartment | EC | gene rule | PMID
5MTHCYST: Methyltransferase | 5 Methyltetrahydropteroyltri L glutamate + S-Adenosyl-L-homocysteine + H+ <=> S-Adenosyl-L-methionine + Tetrahydropteroyltri L glutamate | cytosol | 2.1.1.- | SA31_RS25455 or WP_000154181.1 | -
AMTH3A3CPT: S-adenosyl-L-methionine:S-adenosyl-L-methionine 3-amino-3-carboxypropyltransferase | 3 S-Adenosyl-L-methionine <=> 3 5-Methylthioadenosine + 4 H+ + Nicotianamine | cytosol | - | WP_001537831.1 or SA31_RS15120 | -
AHC: Adenosylhomocysteinase | S-Adenosyl-L-homocysteine + H2O <=> Adenosine + L-homocysteine | cytosol | 3.3.1.1 | WP_001007164.1 | -
CYSTS: Cystathionine Beta-Synthase | L-homocysteine + L-serine => L-cystathionine + H2O | cytosol | 4.2.1.22 | 1265682.3.1873_5.peg or 1265682.3.1884_5.peg | -
CYSTL: cystathionine b-lyase | L-cystathionine + H2O => L-homocysteine + Ammonium + Pyruvate | cytosol | 4.4.1.8 | WP_000130270.1 or SA31_RS09530 | -
METS: Methionine Synthase | 5-Methyltetrahydrofolate + L-homocysteine => H+ + L-methionine + 5,6,7,8-Tetrahydrofolate | cytosol | 2.1.1.13 | 1265682.3.3608.peg | -
METAT: Methionine Adenosyltransferase | ATP + H2O + L-methionine => S-Adenosyl-L-methionine + phosphate + Diphosphate | cytosol | 2.5.1.6 | SA31_RS09190 | -
METGL: methionine g lyase | H2O + L-methionine => 2-Oxobutanoate + Methanethiol + Ammonium | cytosol | 4.4.1.11 | SA31_RS16710 | -
SHSL4r: O-succinylhomoserine lyase (elimination), reversible | H2O + O-Succinyl-L-homoserine <=> 2-Oxobutanoate + H+ + Ammonium + Succinate | cytosol | 4.2.99.9 | WP_000197213.1 or SA31_RS23595 | -
SHSL1r: O-succinylhomoserine lyase reversible | L-cysteine + O-Succinyl-L-homoserine <=> L-cystathionine + H+ + Succinate | cytosol | 4.2.99.9 | SA31_RS23595 or WP_000197213.1 | -
METML: L-methionine methanethiol-lyase | L-methionine <=> 2-Aminobut-2-enoate + Methanethiol | cytosol | - | SA31_RS16710 | -
METSOXR1r: L-methionine-S-oxide reductase, reversible | L-Methionine Sulfoxide + Reduced thioredoxin <=> H2O + L-methionine + Oxidized thioredoxin | cytosol | 1.8.4.13, 1.8.4.14 | SA31_RS26850 | -
CYSS3r: cysteine synthase (Thiosulfate) | O-Acetyl-L-serine + Reduced thioredoxin + thiosulfate(2-) <=> Acetate + L-cysteine + H+ + Sulfite + Oxidized thioredoxin | cytosol | 2.5.1.47 | WP_001537831.1 or SA31_RS15120 | -
CYSDS: Cysteine Desulfhydrase | L-cysteine + H2O => Hydrogen sulfide + Ammonium + Pyruvate | cytosol | 4.4.1.1 | WP_000130270.1 or SA31_RS09530 | -
CYSS: cysteine synthase | O-Acetyl-L-serine + Hydrogen sulfide => Acetate + L-cysteine + H+ | cytosol | 2.5.1.47 | 1265682.3.1873_5.peg or 1265682.3.1884_5.peg | -
CYSTA: Cysteine Transaminase | 2-Oxoglutarate + L-cysteine <=> L-glutamate + 3-mercaptopyruvate | cytosol | 2.6.1.1, 2.6.1.3 | WP_000612080.1 | -
UNK3: 2-keto-4-methylthiobutyrate transamination | 2-keto-4-methylthiobutyrate + L-glutamate => 2-Oxoglutarate + L-methionine | cytosol | 2.6.1.5, 2.6.1.57 | SA31_RS10065 | -
HMR_6515: 3-Mercaptopyruvate:Cyanide Sulfurtransferase | 3-mercaptopyruvate + Sulfite => Pyruvate + thiosulfate(2-) | cytosol | 2.8.1.2 | WP_000090724.1 or SA31_RS16270 | -
SLBSL: 3-sulfolactate bisulfite-lyase | 3-Sulfolactate <=> H+ + Pyruvate + Sulfite | cytosol | - | SA31_RS12165 or WP_001237787.1 | -
MCLOR: 3-Mercaptolactate:NAD+ Oxidoreductase | 3-Mercaptolactate + NAD+ <=> H+ + 3-mercaptopyruvate + NADH | cytosol | 1.1.1.27 | SA31_RS13915 | -
MCPST: 3-Mercaptopyruvate Sulfurtransferase | hydrogen cyanide + 3-mercaptopyruvate => H+ + Pyruvate + thiocyanate | cytosol | 2.8.1.2 | SA31_RS16270 or WP_000090724.1 | -
METB1: O-Acetyl-L-homoserine succinate-lyase (adding cysteine) | O-Acetyl-L-homoserine + L-cysteine => Acetate + L-cystathionine + H+ | cytosol | 2.5.1.48 | 1265682.3.3750.peg | -
MTHPTGHM: 5 methyltetrahydropteroyltriglutamate homocysteine S methyltransferase | 5 Methyltetrahydropteroyltri L glutamate + L-homocysteine => L-methionine + Tetrahydropteroyltri L glutamate | cytosol | 2.1.1.14 | 1265682.3.4163_18.peg | -
AHCYSNS_r: S-adenosylhomocysteine nucleosidase reversible | S-Adenosyl-L-homocysteine + H2O <=> Adenine + S-Ribosyl-L-homocysteine | cytosol | 3.2.2.9 | SA31_RS26375 and SA31_RS26375 | -
RHCCE: S-ribosylhomocysteine cleavage enzyme | S-Ribosyl-L-homocysteine => 4,5-dihydroxy-2,3-pentanedione + L-homocysteine | cytosol | 4.4.1.21 | SA31_RS06735 or WP_001130195.1 | -
HSST: homoserine O-succinyltransferase | L-homoserine + Succinyl-CoA => CoA + O-Succinyl-L-homoserine | cytosol | 2.3.1.46 | 1265682.3.3601.peg | -
RE3009C | Phosphoadenosine phosphosulfate + Reduced thioredoxin => 2 H+ + adenosine 3,5-bismonophosphate(4-) + Sulfite + Oxidized thioredoxin | cytosol | - | (SA31_RS08460 and unknown gene) or WP_001662314.1 | -
SERATi: Serine acetyltransferase (EC 2.3.1.30) | Acetyl-CoA + L-serine => O-Acetyl-L-serine + CoA | cytosol | 2.3.1.30 | 1265682.3.1597_1.peg or 1265682.3.3620_1.peg | -
r0060: L-Serine Ammonia-Lyase Ec:4.3.1.17 | L-serine => Ammonium + Pyruvate | cytosol | 4.3.1.17 | WP_000622082.1 or ((SA31_RS24840 or SA31_RS08620 or SA31_RS21040 or SA31_RS17265) and (SA31_RS17265 or SA31_RS08620 or SA31_RS21040 or SA31_RS24840)) | -